A KEGG organism pathway
Organism: Campylobacter lari subsp. concheus LMG 11760 (Prokaryotes > Bacteria > Campylobacterota > Campylobacter)
Derived from the reference map by orthology, which does not show that the pathway is active here.

Genes
- CONCH_0037: Fur family transcriptional regulator, zinc uptake regulator [K09823]
- secY (CONCH_0077): preprotein translocase SecYEG, SecY subunit [K03076]
- CONCH_0124: two-component system, OmpR family, response regulator CiaR [K14983]
- ribD (CONCH_0225): diaminohydroxyphosphoribosylaminopyrimidine deaminase / 5-amino-6-(5-phosphoribosylamino)uracil reductase [K11752; EC 3.5.4.26, 1.1.1.193]
- secE (CONCH_0446): preprotein translocase SecYEG, SecE subunit [K03073]
- secA (CONCH_0530): preprotein translocase, SecA subunit [K03070; EC 7.4.2.8]
- oxaA (CONCH_0555): membrane protein insertase, YidC/Oxa1 family [K03217]
- aroG (CONCH_0943): 2-dehydro-3-deoxyphosphoheptonate aldolase (DAHP synthetase, class II) [K01626; EC 2.5.1.54]
- ffh (CONCH_0950): signal recognition particle protein [K03106; EC 3.6.5.4]
- yajC (CONCH_1003): preprotein translocase subunit YajC [K03210]
- livJ (CONCH_1063): high-affinity branched-chain amino acid transporter, periplasmic Leu/Ile/Val-binding protein [K01999]
- livK (CONCH_1064): high-affinity branched-chain amino acid transporter, periplasmic Leu/Ile/Val-binding protein [K01999]
- livH (CONCH_1065): high-affinity branched-chain amino acid transporter, permease protein [K01997]
- livM (CONCH_1066): high-affinity branched-chain amino acid transporter, permease protein [K01998]
- livG (CONCH_1067): high-affinity branched-chain amino acid transporter, ATP-binding protein [K01995]
- livF (CONCH_1068): high-affinity branched-chain amino acid transporter, ATP-binding protein [K01996]
- ribA (CONCH_1082): GTP cyclohydrolase II [K01497; EC 3.5.4.25]
- ftsY (CONCH_1172): cell division protein FtsY [K03110]
- secG (CONCH_1450): preprotein translocase SecYEG, SecG subunit [K03075]
- cmeC (CONCH_1505): multidrug efflux system CmeABC, outer membrane lipoprotein CmeC [K18139]

Compounds on the reference map, across all species
Oxygen; Orthophosphate; Sulfate; Succinate semialdehyde; 4-Aminobutanoate; L-Noradrenaline; L-Adrenaline; L-Fucose; N-Butyryl-L-homoserine lactone; N-(3-Oxooctanoyl)homoserine lactone; N-Heptanoylhomoserine lactone; N-(3-Hydroxy-7-cis-tetradecenoyl)homoserine lactone; 2-Heptyl-3-hydroxy-quinolone; AI-2; 3',5'-Cyclic diGMP; CAI-1; N-Acyl-L-homoserine lactone; cis-11-Methyl-2-dodecenoic acid; 2-Heptyl-4(1H)-quinolone; N-(4-Coumaroyl)-L-homoserine lactone; (4S)-4-Hydroxy-5-phosphooxypentane-2,3-dione; N-(3-Hydroxybutanoyl)-L-homoserine lactone; N-Hexanoyl-L-homoserine lactone; N-(3-Oxohexanoyl)-L-homoserine lactone; N-Octanoyl-L-homoserine lactone; N-3-Hydroxyoctanoyl-L-homoserine lactone; N-3-Oxo-dodecanoyl-L-homoserine lactone; cis-2-Dodecenoic acid; AIP-1; CSP; CSP; Blp; SHP2; SHP3; cCF10; iCF10; cAD1; iAD1; ComX pheromone; PhrA pentapeptide; PhrC pentapeptide; PhrE pentapeptide; PhrF pentapeptide; PhrG pentapeptide; PhrH pentapeptide; PhrK pentapeptide; NprX peptide; PapR peptide; AIP-2; AIP-3; AIP-4; AgrD peptide; AgrD1 peptide; GBAP; R-THMF

Name of this pathway: Quorum sensing - Campylobacter lari subsp. concheus LMG 11760
KEGG pathway cll02024
Class: Cellular Processes > Cellular community - prokaryotes

Quorum sensing (QS) is a regulatory system that allows bacteria to share information about cell density and adjust gene expression accordingly. All QS bacteria produce and release chemical signal molecules called autoinducers (AIs) that increase in concentration as a function of cell density. The most commonly studied AIs belong to one of the following three categories: acylated homoserine lactones, also referred to as AI-1, used by Gram-negative bacteria; peptide signals, used by Gram-positive bacteria; and AI-2, used by both Gram-negative and Gram-positive bacteria. QS can be divided into at least 4 steps: production of AIs by the bacterial cell; release of AIs, either actively or passively, into the surrounding environment; recognition of AIs by specific receptors; and leading to changes in gene regulation once they exceed a threshold concentration. The processes controlled by QS include virulence, competence, conjugation, antibiotic production, motility, sporulation, and biofilm formation.

Related pathways
- Flagellar assembly
